iMS837_LA_annotated (SBGlab/GEM-Synechococcus-elongatus-PCC-7942-iMS837): Amino acid metabolism: Valine, Leucine and Isoleucine biosynthesis
Organism: Synechococcus elongatus PCC 7942 = FACHB-805
3 reactions and 3 genes.
The model file names no subsystems; reactions are grouped by the subsystem or pathway that their identifiers have in BiGG, VMH, KEGG or MetaCyc, so a group may be only a fragment of its pathway.

reaction | equation | compartment | EC | gene rule | PMID
Acetolactate synthase (step 2) | 2-(alpha-Hydroxyethyl)thiamine diphosphate + Pyruvate → 2-Acetolactate + Thiamin diphosphate | cytosol | - | Synpcc7942_0139 and Synpcc7942_2434 | -
D-erythro-3-methylmalate: NAD oxidoreductase | NAD+ + D-erythro-3-Methylmalate → 2-Oxobutanoate + CO2 + NADH | cytosol | - | Synpcc7942_1505 | -
2-aceto-2-hydroxybutanoate synthase (step 2) | 2-(alpha-Hydroxyethyl)thiamine diphosphate + 2-Oxobutanoate → (S)-2-Aceto-2-hydroxybutanoate + Thiamin diphosphate | cytosol | - | Synpcc7942_0139 and Synpcc7942_2434 | -